KBase model GCF_000512735.1: Folate biosynthesis
Organism: Thermocrinis ruber
15 reactions and 7 genes.
The model file names no subsystems; reactions are grouped by the subsystem or pathway that their identifiers have in BiGG, VMH, KEGG or MetaCyc, so a group may be only a fragment of its pathway.

reaction | equation | compartment | EC | gene rule | PMID
rxn01313_c0: 5,6,7,8-tetrahydrobiopterin:NAD+ oxidoreductase | NADH + H+ + Dihydrobiopterin ⇌ NAD + Tetrahydrobiopterin | cytosol | 1.5.1.34, 1.6.99.7 | THERU_RS06795 | -
rxn01314_c0: 5,6,7,8-tetrahydrobiopterin:NADP+ oxidoreductase | NADPH + H+ + Dihydrobiopterin ⇌ NADP + Tetrahydrobiopterin | cytosol | 1.5.1.34 | THERU_RS06795 | -
rxn01257_c0: chorismate:L-glutamine aminotransferase | L-Glutamine + Chorismate ⇌ L-Glutamate + ADC | cytosol | 2.6.1.85 | THERU_RS00040 or THERU_RS08085 | -
rxn01603_c0: 7,8-dihydropteroate:L-glutamate ligase (ADP-forming) | ATP + L-Glutamate + Dihydropteroate → ADP + Phosphate + H+ + Dihydrofolate | cytosol | 6.3.2.12, 6.3.2.17 | THERU_RS07370 | -
rxn00689_c0: Tetrahydrofolate:L-glutamate gamma-ligase (ADP-forming) | ATP + L-Glutamate + Tetrahydrofolate → ADP + Phosphate + H+ + THF-L-glutamate | cytosol | 6.3.2.17 | THERU_RS07370 | -
rxn03841_c0: 4-amino-4-deoxychorismate pyruvate-lyase | ADC → Pyruvate + H+ + ABEE | cytosol | 4.1.3.38 | - | -
rxn02201_c0: 2-amino-4-hydroxy-6-hydroxymethyl-7,8-dihydropteridine-diphosphate:4-aminobenzoate 2-amino-4-hydroxydihydropteridine-6-methenyltransferase | ABEE + 2-Amino-4-hydroxy-6-hydroxymethyl-7-8-dihydropteridinediphosphate → PPi + H+ + Dihydropteroate | cytosol | 2.5.1.15 | THERU_RS07945 | -
rxn02200_c0: 2-amino-4-hydroxy-6-hydroxymethyl-7,8-dihydropteridine:4-aminobenzoate 2-amino-4-hydroxydihydropteridine-6-methenyltransferase | ABEE + 6-hydroxymethyl dihydropterin ⇌ H2O + Dihydropteroate | cytosol | 2.5.1.15 | THERU_RS07945 | -
rxn00302_c0: GTP 8,9-hydrolase | H2O + GTP → Formamidopyrimidine nucleoside triphosphate | cytosol | 3.5.4.16 | THERU_RS07300 | -
rxn03419_c0: formamidopyrimidine nucleoside triphosphate amidohydrolase | H2O + Formamidopyrimidine nucleoside triphosphate ⇌ Formate + H+ + 2,5-Diaminopyrimidine nucleoside triphosphate | cytosol | 3.5.4.16 | THERU_RS07300 | -
rxn03421_c0: 2,5-Diaminopyrimidine nucleoside triphosphate mutase | 2,5-Diaminopyrimidine nucleoside triphosphate ⇌ 2,5-Diamino-6-(5'-triphosphoryl-3',4'-trihydroxy-2'-oxopentyl)- amino-4-oxopyrimidine | cytosol | 3.5.4.16 | THERU_RS07300 | -
rxn03174_c0: 2-Amino-4-hydroxy-6-(erythro-1,2,3-trihydroxypropyl) dihydropteridine triphosphate hydrolase | 2,5-Diamino-6-(5'-triphosphoryl-3',4'-trihydroxy-2'-oxopentyl)- amino-4-oxopyrimidine → H2O + 7,8-Dihydroneopterin 3'-triphosphate | cytosol | 3.5.4.16 | THERU_RS07300 | -
rxn03167_c0: 2-Amino-4-hydroxy-6-(erythro-1,2,3-trihydroxypropyl) dihydropteridine triphosphate phosphohydrolase (alkaline optimum) | 3 H2O + 7,8-Dihydroneopterin 3'-triphosphate → 3 Phosphate + 3 H+ + Dihydroneopterin | cytosol | 3.1.3.1 | - | -
rxn02504_c0: 2-amino-4-hydroxy-6-(D-erythro-1,2,3-trihydroxypropyl)-7,8-dihydropteridine glycolaldehyde-lyase | Dihydroneopterin → Glycolaldehyde + 6-hydroxymethyl dihydropterin | cytosol | 4.1.2.25 | - | -
rxn02503_c0: ATP:2-amino-4-hydroxy-6-hydroxymethyl-7,8-dihydropteridine 6'-pyrophosphotransferase | ATP + 6-hydroxymethyl dihydropterin ⇌ AMP + H+ + 2-Amino-4-hydroxy-6-hydroxymethyl-7-8-dihydropteridinediphosphate | cytosol | 2.7.6.3 | THERU_RS08235 | -